Pyruvate metabolism in an organism or community that the file does not name
Subsystem of SRR9274903.asm1 (Gibbons-Lab/2021_microbiome_course_data), a genome-scale metabolic model of an organism or community that the file does not name. It holds 17 reactions and 22 genes.
The model file names no subsystems; reactions are grouped by the subsystem or pathway that their identifiers have in BiGG, VMH, KEGG or MetaCyc, so a group may be only a fragment of its pathway.

- Acetate + ATP <=> Acetyl-adenylate + Diphosphate in the cytosol. AADb, encoded by k141_1102_47 or k141_802_67.
- Acetyl-adenylate + Coenzyme A <=> Acetyl-CoA + AMP in the cytosol. AADa, encoded by k141_1102_47 or k141_802_67.
- Acetaldehyde + Coenzyme A + Nicotinamide adenine dinucleotide <=> Acetyl-CoA + H+ + Nicotinamide adenine dinucleotide - reduced in the cytosol. Acetaldehyde dehydrogenase (acetylating) (EC 1.2.1.10), encoded by k141_331_102 or k141_802_81.
- Acetyl-CoA + Phosphate <=> Acetyl phosphate + Coenzyme A in the cytosol. Phosphotransacetylase (EC 2.3.1.8), encoded by k141_503_166 or k141_819_9.
- Acetate + ATP <=> Acetyl phosphate + ADP in the cytosol. Acetate kinase (EC 2.7.2.1, 2.7.2.15), encoded by k141_503_167 or k141_766_61.
- Acetate + Succinyl-CoA <=> Acetyl-CoA + Succinate in the cytosol. Succinyl-CoA:acetate CoA transferase (EC 2.8.3.18), encoded by k141_944_23.
- Acetate + ATP + Coenzyme A => Acetyl-CoA + AMP + Diphosphate in the cytosol. Acetyl-CoA synthetase (EC 6.2.1.1), encoded by k141_1019_47 or k141_1102_47 or k141_802_67.
- Acetol cytosol + H+ + Nicotinamide adenine dinucleotide phosphate - reduced => (S)-Propane-1,2-diol + Nicotinamide adenine dinucleotide phosphate in the cytosol. Aldose reductase (acetol), encoded by k141_462_26.
- Reduced glutathione + D-Lactaldehyde + Nicotinamide adenine dinucleotide <=> H+ + (R)-S-Lactoylglutathione + Nicotinamide adenine dinucleotide - reduced in the cytosol. D-Lactaldehyde NAD+ oxidoreductase (glutathione-formylating), no gene assigned.
- D-Lactate + Nicotinamide adenine dinucleotide <=> H+ + Nicotinamide adenine dinucleotide - reduced + Pyruvate in the cytosol. D-lactate dehydrogenase (EC 1.1.1.28), encoded by k141_540_52.
- Coenzyme A + Pyruvate => Acetyl-CoA + Formate in the cytosol. Pyruvate formate lyase (EC 2.3.1.54), encoded by k141_540_136 or k141_540_137 or (k141_540_136 and k141_540_137).
- Coenzyme A + Flavodoxin (oxidized) - obsolete + H+ + Pyruvate => Acetyl-CoA + CO2 + Flavodoxin (reduced) - obsolete in the cytosol. Pyruvate flavodoxin oxidoreductase (EC 1.2.7.-, 1.2.7.1), encoded by k141_765_10.
- ATP [cytosol] + H2O [cytosol] + Sodium [cytosol] => ADP [cytosol] + H+ [cytosol] + Sodium [extracellular space] + Phosphate [cytosol]. Sodium transport out via ABC system (EC 3.6.3.15, 3.6.3.7), encoded by k141_540_146 or (k141_393_36 and k141_393_37).
- H+ + Oxaloacetate => CO2 + Pyruvate in the cytosol. Oxaloacetate decarboxylase (EC 1.1.1.38, 1.1.1.40, 4.1.1.3), encoded by k141_331_86 or k141_819_9 or (k141_331_86 and k141_331_87).
- H+ [cytosol] + 2 Sodium [cytosol] + Oxaloacetate [cytosol] => CO2 [cytosol] + 2 Sodium [periplasm] + Pyruvate [cytosol]. Oxaloacetate decarboxylase sodium pump, encoded by k141_1102_7 and k141_331_86.
- Acetaldehyde + H+ + Nicotinamide adenine dinucleotide - reduced <=> Ethanol + Nicotinamide adenine dinucleotide in the cytosol. Alcohol dehydrogenase  reverse rxn  acetaldehyde   ethanol (EC 1.1.1.1, 1.1.1.71), encoded by k141_802_81 or k141_953_53.
- Ethanol + Nicotinamide adenine dinucleotide <=> Acetaldehyde + H+ + Nicotinamide adenine dinucleotide - reduced in the cytosol. Alcohol dehydrogenase (ethanol) (EC 1.1.1.1, 1.1.1.71), encoded by k141_802_81 or k141_953_53.